Pathway: Metabolic pathways - Leopardus geoffroyi (Geoffroy's cat) (part 7 of 13)
KEGG pathway lgf01100
Organism: Leopardus geoffroyi (Geoffroy's cat) (Eukaryotes > Animals > Mammals > Carnivora)
Projected from a reference pathway through KEGG orthologs, so not all of it need apply to this organism.

Further reactions
- Caffeine <=> 1,7-Dimethylxanthine. Caffeine + NADPH + Oxygen + H+ <=> 1,7-Dimethylxanthine + NADP+ + Formaldehyde + H2O (R07939, EC 1.14.14.1). Catalysed by cytochrome P450 family 1 subfamily A2: 123582710.
- dTDP-glucose <=> dTDP-4-oxo-6-deoxy-D-glucose. dTDP-glucose <=> dTDP-4-oxo-6-deoxy-D-glucose + H2O (R06513, EC 4.2.1.46). Catalysed by dTDP-glucose 4,6-dehydratase: TGDS (123599275).
- N-Acetyl-alpha-D-galactosamine 1-phosphate <=> UDP-N-acetyl-D-galactosamine. UTP + N-Acetyl-alpha-D-galactosamine 1-phosphate <=> Diphosphate + UDP-N-acetyl-D-galactosamine (R10183, EC 2.7.7.83). Catalysed by UDP-N-acetylglucosamine/UDP-N-acetylgalactosamine diphosphorylase: UAP1, UAP1L1.
- Progesterone <=> 11-Deoxycorticosterone. Progesterone + [Reduced NADPH---hemoprotein reductase] + Oxygen <=> 11-Deoxycorticosterone + [Oxidized NADPH---hemoprotein reductase] + H2O (R02213, EC 1.14.14.16). Catalysed by steroid 21-monooxygenase: 123608177.
- Glycerone <=> Glycerone phosphate. ATP + Glycerone <=> ADP + Glycerone phosphate (R01011, EC 2.7.1.29). Catalysed by triose/dihydroxyacetone kinase / FAD-AMP lyase (cyclizing): TKFC (123601784).
- L-Arginine <=> Agmatine. L-Arginine <=> Agmatine + CO2 (R00566, EC 4.1.1.19). Catalysed by arginine decarboxylase: AZIN2 (123597557).
- (S)-Malate <=> Pyruvate + CO2. (S)-Malate + NADP+ <=> Pyruvate + CO2 + NADPH + H+ (R00216, EC 1.1.1.40). Catalysed by malate dehydrogenase (oxaloacetate-decarboxylating)(NADP+): ME3 (123601057), ME1 (123608677).
- Sulfate <=> Adenylyl sulfate. ATP + Sulfate <=> Diphosphate + Adenylyl sulfate (R00529, EC 2.7.7.4). Catalysed by 3'-phosphoadenosine 5'-phosphosulfate synthase: PAPSS2 (123577335), PAPSS1 (123594277).
- Adenylyl sulfate <=> 3'-Phosphoadenylyl sulfate. ATP + Adenylyl sulfate <=> ADP + 3'-Phosphoadenylyl sulfate (R00509, EC 2.7.1.25). Catalysed by 3'-phosphoadenosine 5'-phosphosulfate synthase: PAPSS2, PAPSS1.
- 2,5-Dioxopentanoate <=> 2-Oxoglutarate. 2,5-Dioxopentanoate + NADP+ + H2O <=> 2-Oxoglutarate + NADPH + H+ (R00264, EC 1.2.1.3). Catalysed by aldehyde dehydrogenase (NAD+): ALDH16A1, ALDH2, ALDH1B1, ALDH3A2.
- Phenylpyruvate <=> L-Phenylalanine. L-Phenylalanine + 2-Oxoglutarate <=> Phenylpyruvate + L-Glutamate (R00694, EC 2.6.1.1, 2.6.1.5). Catalysed by tyrosine aminotransferase: TAT; aspartate aminotransferase, cytoplasmic: GOT1, GOT1L1; aspartate aminotransferase, mitochondrial: GOT2.
- alpha-D-Glucose 6-phosphate <=> D-Glucose 1-phosphate. D-Glucose 1-phosphate <=> alpha-D-Glucose 6-phosphate (R00959, EC 5.4.2.2). Catalysed by phosphoglucomutase: PGM1; phosphoglucomutase / phosphopentomutase: PGM2 (123596076).
- L-Glutamate 5-semialdehyde <=> L-Glutamate. L-Glutamate 5-semialdehyde + NADP+ + H2O <=> L-Glutamate + NADPH + H+ (R13148, EC 1.2.1.88). Catalysed by 1-pyrroline-5-carboxylate dehydrogenase: ALDH4A1 (123597281).
- D-Mannose 6-phosphate <=> 3-Deoxy-D-glycero-D-galacto-non-2-ulopyranosonate 9-phosphate. Phosphoenolpyruvate + D-Mannose 6-phosphate + H2O <=> 3-Deoxy-D-glycero-D-galacto-non-2-ulopyranosonate 9-phosphate + Orthophosphate (R11439, EC 2.5.1.132). Catalysed by sialic acid synthase: NANS.
- 3-Deoxy-D-glycero-D-galacto-non-2-ulopyranosonate <=> CMP-3-deoxy-D-glycero-D-galacto-non-2-ulopyranosonate. CTP + 3-Deoxy-D-glycero-D-galacto-non-2-ulopyranosonate <=> Diphosphate + CMP-3-deoxy-D-glycero-D-galacto-non-2-ulopyranosonate (R11441, EC 2.7.7.92). Catalysed by N-acylneuraminate/3-deoxy-D-glycero-D-galacto-nononate cytidylyltransferase: CMAS.
- UDP-glucuronate <=> UDP-D-xylose. UDP-glucuronate <=> UDP-D-xylose + CO2 (R01384, EC 4.1.1.35). Catalysed by UDP-glucuronate decarboxylase: UXS1 (123580598).
- myo-Inositol <=> D-Glucuronate. myo-Inositol + Oxygen <=> D-Glucuronate + H2O (R01184, EC 1.13.99.1). Catalysed by inositol oxygenase: MIOX (123591107).
- N-Acetyl-D-glucosamine <=> N-Acetyl-D-glucosamine 6-phosphate. ATP + N-Acetyl-D-glucosamine <=> ADP + N-Acetyl-D-glucosamine 6-phosphate (R01201, EC 2.7.1.59). Catalysed by N-acetylglucosamine kinase: NAGK (123580935).
- L-Ornithine <=> Putrescine. L-Ornithine <=> Putrescine + CO2 (R00670, EC 4.1.1.17). Catalysed by ornithine decarboxylase: ODC1 (123581597), 123599913.
- Lc3Cer <=> Paragloboside. UDP-D-galactose + Lc3Cer <=> UDP + Paragloboside (R05977, EC 2.4.1.275, 2.4.1.-). Catalysed by beta-1,4-galactosyltransferase 1: B4GALT1; beta-1,4-galactosyltransferase 2: B4GALT2; beta-1,4-galactosyltransferase 3: B4GALT3; beta-1,4-galactosyltransferase 4: B4GALT4 (123610910).
- L-Fucose 1-phosphate <=> GDP-L-fucose. GTP + L-Fucose 1-phosphate <=> Diphosphate + GDP-L-fucose (R01951, EC 2.7.7.30). Catalysed by fucose-1-phosphate guanylyltransferase: FPGT (123598071).
- Hexadecanoic acid <=> Palmitoyl-CoA. ATP + Hexadecanoic acid + CoA <=> AMP + Palmitoyl-CoA + Diphosphate (R01280, EC 6.2.1.3). Catalysed by long-chain-fatty-acid---CoA ligase: ACSL5 (123577079), ACSL1 (123585234), ACSL4 (123595103), ACSL3 (123599539), ACSL6 (123603324); long-chain-fatty-acid---CoA ligase: ACSBG1 (123582376).
- Ubiquinone + NADH + H+ => Ubiquinol + NAD+. Ubiquinone + NADH + H+ + 4 H+ <=> Ubiquinol + NAD+ + 4 H+ (R11945, EC 7.1.1.2). Catalysed by NADH-ubiquinone oxidoreductase chain 1: ND1 (26130206); NADH-ubiquinone oxidoreductase chain 3: ND3 (26130218); NADH-ubiquinone oxidoreductase chain 4: ND4 (26130197); NADH-ubiquinone oxidoreductase chain 4L: ND4L (26130219); NADH-ubiquinone oxidoreductase chain 5: ND5 (26130222); NADH-ubiquinone oxidoreductase chain 6: ND6 (26130199); NADH dehydrogenase (ubiquinone) Fe-S protein 1: NDUFS1 (123599363); NADH dehydrogenase (ubiquinone) Fe-S protein 2: NDUFS2 (123586270); NADH dehydrogenase (ubiquinone) Fe-S protein 3: NDUFS3 (123601670); NADH dehydrogenase (ubiquinone) Fe-S protein 7: NDUFS7 (123605001); NADH dehydrogenase (ubiquinone) Fe-S protein 8: NDUFS8 (123602026); NADH dehydrogenase (ubiquinone) flavoprotein 1: NDUFV1 (123602009); NADH dehydrogenase (ubiquinone) flavoprotein 2: NDUFV2 (123587366).
- Ubiquinone + Succinate <=> Ubiquinol + Fumarate (R13223, EC 1.3.5.1). Catalysed by succinate dehydrogenase (ubiquinone) flavoprotein subunit: SDHA; succinate dehydrogenase (ubiquinone) iron-sulfur subunit: SDHB.
- D-Ribose 5-phosphate <=> 5-Phospho-alpha-D-ribose 1-diphosphate. ATP + D-Ribose 5-phosphate <=> AMP + 5-Phospho-alpha-D-ribose 1-diphosphate (R01049, EC 2.7.6.1). Catalysed by ribose-phosphate pyrophosphokinase: PRPS2 (123594126), PRPS1 (123594232), PRPS1L1 (123606522).
- (Glc)3 (GlcNAc)2 (Man)9 (PP-Dol)1 + Protein asparagine <=> Dolichyl diphosphate + (Glc)3 (GlcNAc)2 (Man)9 (Asn)1. Protein asparagine + G00008 <=> Dolichyl diphosphate + G00009 (R05976, EC 2.4.99.18). Catalysed by dolichyl-diphosphooligosaccharide---protein glycosyltransferase subunit 4: OST4 (123581371); dolichyl-diphosphooligosaccharide---protein glycosyltransferase: STT3B (123575744), STT3A (123600892); dolichyl-diphosphooligosaccharide---protein glycosyltransferase subunit 1 (ribophorin I): RPN1 (123606076); dolichyl-diphosphooligosaccharide---protein glycosyltransferase subunit 2 (ribophorin II): RPN2 (123580247); dolichyl-diphosphooligosaccharide---protein glycosyltransferase subunit DAD1/OST2: DAD1 (123583358); dolichyl-diphosphooligosaccharide---protein glycosyltransferase subunit DDOST/WBP1: DDOST (123597323).
- ADP + Orthophosphate <=> ATP + H2O. ATP + H2O <=> ADP + Orthophosphate (R00086, EC 3.6.1.15, 3.6.1.5, 3.6.1.-). Catalysed by adenosinetriphosphatase: ENTPD2 (123593771); apyrase: ENTPD3 (123575771), ENTPD1 (123576869), ENTPD8 (123592812); nucleoside-triphosphatase: NTPCR (123576462), 123608607.
- Malonyl-[acyl-carrier protein] + Hexadecanoyl-[acp] <=> 3-Oxostearoyl-[acp]. Hexadecanoyl-[acp] + Malonyl-[acyl-carrier protein] <=> 3-Oxostearoyl-[acp] + Acyl-carrier protein + CO2 (R07762, EC 2.3.1.179, 2.3.1.199). Catalysed by 3-oxoacyl-[acyl-carrier-protein] synthase II: OXSM; elongation of very long chain fatty acids protein 6: ELOVL6 (123593832).
- Tetradecanoyl-[acp] <=> Tetradecanoic acid. Tetradecanoyl-[acp] + H2O <=> Acyl-carrier protein + Tetradecanoic acid (R08159, EC 3.1.2.14). Catalysed by fatty acid synthase, animal type: FASN.
- Hexadecanoyl-[acp] <=> Hexadecanoic acid. Hexadecanoyl-[acp] + H2O <=> Acyl-carrier protein + Hexadecanoic acid (R01706, EC 2.3.1.85). Catalysed by fatty acid synthase, animal type: FASN.
- Hexadecanoic acid <=> Palmitoyl-CoA. Palmitoyl-CoA + H2O <=> CoA + Hexadecanoic acid (R01274, EC 3.1.2.2, 3.1.2.22). Catalysed by acyl-coenzyme A thioesterase 1/2/4: ACOT4 (123584070); palmitoyl-protein thioesterase: PPT1 (123599865), PPT2 (123608185); acyl-coenzyme A thioesterase 7: ACOT7 (123597106).
- Palmitoyl-CoA + Retinol <=> CoA + Retinyl palmitate (R02367, EC 2.3.1.76). Catalysed by diacylglycerol O-acyltransferase 1: DGAT1; diacylglycerol O-acyltransferase 2-like protein 4: AWAT2 (123595255).
- Links Retinyl palmitate and Hexadecanoic acid + Retinol. Retinyl palmitate + H2O <=> Retinol + Hexadecanoic acid (R02368, EC 3.1.1.-). Catalysed by patatin-like phospholipase domain-containing protein 4: PNPLA4 (123595295).
- Retinol <=> Retinal. Retinol + NAD+ <=> Retinal + NADH + H+ (R02124, EC 1.1.1.1, 1.1.1.105). Catalysed by S-(hydroxymethyl)glutathione dehydrogenase / alcohol dehydrogenase: 123595007; retinol dehydrogenase 16: RDH16 (123590549); 17beta-estradiol 17-dehydrogenase / all-trans-retinol dehydrogenase (NAD+) / 3alpha(17beta)-hydroxysteroid dehydrogenase (NAD+): HSD17B6; alcohol dehydrogenase 1/7: 123594983; alcohol dehydrogenase 4: ADH4 (123595002); all-trans-retinol dehydrogenase (NAD+): SDR16C5 (123586233); dehydrogenase/reductase SDR family member 7C: DHRS7C (123602997).
- Retinal <=> beta-Carotene. beta-Carotene + Oxygen <=> 2 Retinal (R00032, EC 1.13.11.63). Catalysed by beta-carotene 15,15'-dioxygenase: BCO1 (123577682).
- Retinal <=> Retinoate. Retinal + NAD+ + H2O <=> Retinoate + NADH + H+ (R02123, EC 1.2.1.36). Catalysed by retinal dehydrogenase: ALDH1A3 (123582570), ALDH1A2 (123582952), ALDH1A1 (123592798).
- Retinoate <=> all-trans-4-Hydroxyretinoic acid. Retinoate + [Reduced NADPH---hemoprotein reductase] + Oxygen <=> all-trans-4-Hydroxyretinoic acid + [Oxidized NADPH---hemoprotein reductase] + H2O (R08392, EC 1.14.14.1, 1.14.14.-). Catalysed by cytochrome P450 family 1 subfamily A1: 123582712; cytochrome P450 family 1 subfamily A2: 123582710; cytochrome P450 family 2 subfamily S1: 123578909; cytochrome P450 family 2 subfamily W1: 123589661; cytochrome P450 family 26 subfamily A: 123576834; cytochrome P450 family 26 subfamily B: 123580948; cytochrome P450 family 26 subfamily C: 123576835.
- Retinal <=> Retinoate. Retinal + Oxygen + H2O <=> Retinoate + Hydrogen peroxide (R02125, EC 1.2.3.1). Catalysed by aldehyde oxidase: AOX1 (123599293).
- Links Retinol and Retinyl ester. Acyl-CoA + Retinol <=> CoA + Retinyl ester (R02366, EC 2.3.1.76). Catalysed by diacylglycerol O-acyltransferase 1: DGAT1; diacylglycerol O-acyltransferase 2-like protein 4: AWAT2.
- Links Retinyl ester and 11-cis-Retinol. Retinyl ester + H2O <=> 11-cis-Retinol + Fatty acid (R08388, EC 3.1.1.64). Catalysed by retinoid isomerohydrolase / lutein isomerase: RPE65 (123598047).
- 11-cis-Retinol <=> 11-cis-Retinyl palmitate. Palmitoyl-CoA + 11-cis-Retinol <=> CoA + 11-cis-Retinyl palmitate (R08381, EC 2.3.1.76). Catalysed by diacylglycerol O-acyltransferase 1: DGAT1.
- 11-cis-Retinol <=> 11-cis-Retinyl palmitate. Palmitoylphosphatidylcholine + 11-cis-Retinol <=> 11-cis-Retinyl palmitate + 2-Acyl-sn-glycero-3-phosphocholine (R08389, EC 2.3.1.135). Catalysed by phosphatidylcholine-retinol O-acyltransferase: LRAT (123591153).
- Retinol <=> Retinal. Retinol + NADP+ <=> Retinal + NADPH + H+ (R08379, EC 1.1.1.300, 1.1.1.-). Catalysed by short-chain dehydrogenase/reductase 3: DHRS3 (123597202); dehydrogenase/reductase SDR family member 4: 123583432; retinol dehydrogenase 8: RDH8 (123605249); retinol dehydrogenase 10: RDH10 (123586058); retinol dehydrogenase 11: RDH11 (123584028); retinol dehydrogenase 12: RDH12 (123584033); retinol dehydrogenase 13: RDH13 (123578589).
- Links Retinol and Retinyl ester. Phosphatidylcholine + Retinol <=> 2-Acyl-sn-glycero-3-phosphocholine + Retinyl ester (R08387, EC 2.3.1.135). Catalysed by phosphatidylcholine-retinol O-acyltransferase: LRAT.
- CoA <=> Acyl-carrier protein. CoA + Apo-[acyl-carrier protein] <=> Adenosine 3',5'-bisphosphate + Acyl-carrier protein (R01625, EC 2.7.8.-). Catalysed by 4'-phosphopantetheinyl transferase: AASDHPPT (123600587).
- Pantetheine 4'-phosphate <=> Dephospho-CoA. Dephospho-CoA + H2O <=> Pantetheine 4'-phosphate + AMP (R03036, EC 3.6.1.9). Catalysed by ectonucleotide pyrophosphatase/phosphodiesterase family member 1/3: ENPP3 (123609013), ENPP1 (123609014).
- Acetyl-CoA <=> Malonyl-CoA. Malonyl-CoA <=> Acetyl-CoA + CO2 (R00233, EC 4.1.1.9). Catalysed by malonyl-CoA decarboxylase: MLYCD (123578347).
- Malonyl-CoA <=> Very-long-chain 3-oxoacyl-CoA. Very-long-chain acyl-CoA + Malonyl-CoA <=> Very-long-chain 3-oxoacyl-CoA + CO2 + CoA (R10825, EC 2.3.1.199). Catalysed by elongation of very long chain fatty acids protein 6: ELOVL6; elongation of very long chain fatty acids protein 2: ELOVL2 (123608041); elongation of very long chain fatty acids protein 5: ELOVL5 (123608522); elongation of very long chain fatty acids protein 1: ELOVL1 (123597743); elongation of very long chain fatty acids protein 3: ELOVL3 (123576999); elongation of very long chain fatty acids protein 4: 123590601, ELOVL4 (123608648); elongation of very long chain fatty acids protein 7: ELOVL7 (123606118).
- Acetoacetyl-CoA <=> Acetoacetate. ATP + Acetoacetate + CoA <=> AMP + Diphosphate + Acetoacetyl-CoA (R01357, EC 6.2.1.16). Catalysed by acetoacetyl-CoA synthetase: AACS (123588314).
- Cholesterol <=> Cholesterol sulfate. Cholesterol + Sulfate <=> Cholesterol sulfate + H2O (R08941, EC 3.1.6.2). Catalysed by steryl-sulfatase: STS (123594063).
- Cholesterol <=> Cholesterol sulfate. Cholesterol + 3'-Phosphoadenylyl sulfate <=> Cholesterol sulfate + Adenosine 3',5'-bisphosphate (R08977, EC 2.8.2.2). Catalysed by alcohol sulfotransferase: SULT2B1 (123578101).
- 3alpha,7alpha-Dihydroxy-5beta-cholestane <=> 3alpha,7alpha,12alpha-Trihydroxy-5beta-cholestane. 3alpha,7alpha-Dihydroxy-5beta-cholestane + [Reduced NADPH---hemoprotein reductase] + Oxygen <=> 3alpha,7alpha,12alpha-Trihydroxy-5beta-cholestane + [Oxidized NADPH---hemoprotein reductase] + H2O (R07204, EC 1.14.14.139). Catalysed by sterol 12-alpha-hydroxylase: 123575930.
- Chenodeoxycholoyl-CoA <=> Chenodeoxycholate. Chenodeoxycholoyl-CoA + AMP + Diphosphate <=> Chenodeoxycholate + CoA + ATP (R08743, EC 6.2.1.7). Catalysed by solute carrier family 27 (fatty acid transporter), member 5: SLC27A5.
- Episterol <=> 5,7,24(28)-Ergostatrienol. Episterol + 2 Ferrocytochrome b5 + Oxygen + 2 H+ <=> 5,7,24(28)-Ergostatrienol + 2 Ferricytochrome b5 + 2 H2O (R07505). Catalysed by Delta7-sterol 5-desaturase: SC5D.
- 24-Methylenecholesterol <=> 24-epi-Campesterol. 24-Methylenecholesterol + NADPH + H+ <=> 24-epi-Campesterol + NADP+ (R11096, EC 1.3.1.-). Catalysed by Delta24-sterol reductase: DHCR24.
- beta-Alanine <=> beta-Alanyl-L-lysine. ATP + L-Lysine + beta-Alanine <=> ADP + Orthophosphate + beta-Alanyl-L-lysine (R00910, EC 6.3.2.11). Catalysed by carnosine synthase: CARNS1 (123601991).
- beta-Alanine <=> Carnosine. ATP + L-Histidine + beta-Alanine <=> ADP + Orthophosphate + Carnosine (R01164, EC 6.3.2.11). Catalysed by carnosine synthase: CARNS1.
- Carnosine <=> beta-Alanyl-N(pi)-methyl-L-histidine. S-Adenosyl-L-methionine + Carnosine <=> S-Adenosyl-L-homocysteine + beta-Alanyl-N(pi)-methyl-L-histidine (R02144, EC 2.1.1.22). Catalysed by carnosine N-methyltransferase: CARNMT1 (123593231).
- beta-Alanine <=> Carnosine. Carnosine + H2O <=> beta-Alanine + L-Histidine (R01166, EC 3.4.13.18, 3.4.13.20). Catalysed by beta-Ala-His dipeptidase: CNDP1 (123587519); cytosolic nonspecific dipeptidase: CNDP2 (123587516).
- beta-Alanine + N(pi)-Methyl-L-histidine <=> beta-Alanyl-N(pi)-methyl-L-histidine. ATP + N(pi)-Methyl-L-histidine + beta-Alanine <=> ADP + Orthophosphate + beta-Alanyl-N(pi)-methyl-L-histidine (R03286, EC 6.3.2.11). Catalysed by carnosine synthase: CARNS1.
- beta-Alanine + N(pi)-Methyl-L-histidine <=> beta-Alanyl-N(pi)-methyl-L-histidine. beta-Alanyl-N(pi)-methyl-L-histidine + H2O <=> beta-Alanine + N(pi)-Methyl-L-histidine (R03288, EC 3.4.13.20). Catalysed by beta-Ala-His dipeptidase: CNDP1.
- 3-Oxopropanoate <=> beta-Alanine. beta-Alanine + 2-Oxoglutarate <=> 3-Oxopropanoate + L-Glutamate (R00908, EC 2.6.1.19). Catalysed by 4-aminobutyrate aminotransferase / (S)-3-amino-2-methylpropionate transaminase: ABAT.
- Propanoyl-CoA <=> (S)-Methylmalonyl-CoA. (S)-Methylmalonyl-CoA <=> Propanoyl-CoA + CO2 (R00923, EC 4.1.1.-). Catalysed by ethylmalonyl-CoA/methylmalonyl-CoA decarboxylase: ECHDC1 (123608989).
- Methylmalonate <=> (R)-Methylmalonyl-CoA. Methylmalonate + CoA + ATP <=> (R)-Methylmalonyl-CoA + AMP + Diphosphate (R03383, EC 6.2.1.-). Catalysed by malonyl-CoA/methylmalonyl-CoA synthetase: ACSF3 (123577784).
- Propanoyl-CoA <=> 2-Methylacetoacetyl-CoA. Propanoyl-CoA + Acetyl-CoA <=> CoA + 2-Methylacetoacetyl-CoA (R00927, EC 2.3.1.16). Catalysed by acetyl-CoA acyltransferase 2: ACAA2; acetyl-CoA acyltransferase: HADHB; acetyl-CoA acyltransferase 1: ACAA1.
- Propanoyl-CoA <=> Enzyme N6-(S-propyldihydrolipoyl)lysine. Propanoyl-CoA + Enzyme N6-(dihydrolipoyl)lysine <=> CoA + Enzyme N6-(S-propyldihydrolipoyl)lysine (R10998, EC 2.3.1.168). Catalysed by 2-oxoisovalerate dehydrogenase E2 component (dihydrolipoyl transacylase): DBT.
- 2,5-Dichloro-4-oxohex-2-enedioate <=> 2,5-Dichloro-carboxymethylenebut-2-en-4-olide. 2,5-Dichloro-carboxymethylenebut-2-en-4-olide + H2O <=> 2,5-Dichloro-4-oxohex-2-enedioate (R06835, EC 3.1.1.45). Catalysed by carboxymethylenebutenolidase: CMBL (123578860).
- L-Glutamate <=> L-Glutamine. L-Glutamine + H2O <=> L-Glutamate + Ammonia (R00256, EC 3.5.1.2, 6.3.5.5). Catalysed by glutaminase: GLS2 (123590318), GLS (123599231); carbamoyl-phosphate synthase / aspartate carbamoyltransferase / dihydroorotase: CAD.
- 2-Oxoglutaramate <=> 2-Oxoglutarate. 2-Oxoglutaramate + H2O <=> 2-Oxoglutarate + Ammonia (R00269, EC 3.5.1.3). Catalysed by omega-amidase: NIT2 (123610786).
- L-Glutamate <=> (S)-1-Pyrroline-5-carboxylate. (S)-1-Pyrroline-5-carboxylate + NAD+ + 2 H2O <=> L-Glutamate + NADH + H+ (R00707, EC 1.2.1.88). Catalysed by 1-pyrroline-5-carboxylate dehydrogenase: ALDH4A1.
- 2-Oxoglutarate <=> L-Glutamate. L-Glutamate + NAD+ + H2O <=> 2-Oxoglutarate + Ammonia + NADH + H+ (R00243, EC 1.4.1.3). Catalysed by glutamate dehydrogenase (NAD(P)+): GLUD1.
- Glycine + 2-Oxoglutarate <=> Glyoxylate + L-Glutamate. Glycine + H2O + Oxygen <=> Glyoxylate + Ammonia + Hydrogen peroxide (R00366, EC 1.4.3.3). Catalysed by D-amino-acid oxidase: DAO (123587653).
- Glyoxylate <=> Glycolate. Glycolate + NADP+ <=> Glyoxylate + NADPH + H+ (R00465, EC 1.1.1.79). Catalysed by glyoxylate/hydroxypyruvate reductase: GRHPR.
- Glyoxylate <=> (4R)-4-Hydroxy-2-oxoglutarate. (4R)-4-Hydroxy-2-oxoglutarate <=> Pyruvate + Glyoxylate (R00471, EC 4.1.3.16). Catalysed by 4-hydroxy-2-oxoglutarate aldolase: HOGA1 (123576898).
- (4R)-4-Hydroxy-2-oxoglutarate <=> L-erythro-4-Hydroxyglutamate. L-erythro-4-Hydroxyglutamate + 2-Oxoglutarate <=> (4R)-4-Hydroxy-2-oxoglutarate + L-Glutamate (R05052, EC 2.6.1.1). Catalysed by aspartate aminotransferase, cytoplasmic: GOT1, GOT1L1; aspartate aminotransferase, mitochondrial: GOT2.
- L-erythro-4-Hydroxyglutamate <=> L-1-Pyrroline-3-hydroxy-5-carboxylate. L-1-Pyrroline-3-hydroxy-5-carboxylate + NAD+ + 2 H2O <=> L-erythro-4-Hydroxyglutamate + NADH + H+ (R04444, EC 1.2.1.88). Catalysed by 1-pyrroline-5-carboxylate dehydrogenase: ALDH4A1.
- L-erythro-4-Hydroxyglutamate <=> L-1-Pyrroline-3-hydroxy-5-carboxylate. L-1-Pyrroline-3-hydroxy-5-carboxylate + NADP+ + 2 H2O <=> L-erythro-4-Hydroxyglutamate + NADPH + H+ (R04445, EC 1.2.1.88). Catalysed by 1-pyrroline-5-carboxylate dehydrogenase: ALDH4A1.
- L-erythro-4-Hydroxyglutamate <=> L-4-Hydroxyglutamate semialdehyde. L-erythro-4-Hydroxyglutamate + NADH + H+ <=> L-4-Hydroxyglutamate semialdehyde + NAD+ + H2O (R05051, EC 1.2.1.88). Catalysed by 1-pyrroline-5-carboxylate dehydrogenase: ALDH4A1.
- L-Serine + Glyoxylate <=> Glycine + Hydroxypyruvate. L-Serine + Pyruvate <=> Hydroxypyruvate + L-Alanine (R00585, EC 2.6.1.51). Catalysed by alanine-glyoxylate transaminase / serine-glyoxylate transaminase / serine-pyruvate transaminase: AGXT.
- Pyridoxine <=> Pyridoxine phosphate. ATP + Pyridoxine <=> ADP + Pyridoxine phosphate (R01909, EC 2.7.1.35). Catalysed by pyridoxine kinase: PDXK (123610503).
- Pyridoxine <=> Pyridoxine phosphate. Pyridoxine + Orthophosphate <=> Pyridoxine phosphate + H2O (R01911, EC 3.1.3.74). Catalysed by pyridoxal phosphatase: PDXP (123591737); pyridoxal phosphate phosphatase PHOSPHO2: PHOSPHO2 (123599048).
- Hydroxypyruvate <=> 2-Hydroxy-3-oxopropanoate (R01394, EC 5.3.1.22). Catalysed by hydroxypyruvate isomerase: HYI (123597741).
- Glycine <=> L-2-Amino-3-oxobutanoic acid. Acetyl-CoA + Glycine <=> CoA + L-2-Amino-3-oxobutanoic acid (R00371, EC 2.3.1.29). Catalysed by glycine C-acetyltransferase: GCAT (123590165).
- Glycine <=> L-Threonine. L-Threonine <=> Glycine + Acetaldehyde (R00751, EC 4.1.2.48). Catalysed by threonine aldolase: 123604611.
- L-Threonine <=> L-2-Amino-3-oxobutanoic acid. L-Threonine + NAD+ <=> L-2-Amino-3-oxobutanoic acid + NADH + H+ (R01465, EC 1.1.1.103). Catalysed by threonine 3-dehydrogenase: 123589761.
- L-Aspartate <=> N-Acetyl-L-aspartate. Acetyl-CoA + L-Aspartate <=> CoA + N-Acetyl-L-aspartate (R00487, EC 2.3.1.17). Catalysed by aspartate N-acetyltransferase: ASPNAT (123596268).
- L-Aspartate <=> N-Acetyl-L-aspartate. N-Acetyl-L-aspartate + H2O <=> Acetate + L-Aspartate (R00488, EC 3.5.1.15). Catalysed by aspartoacylase: ASPA (123603175).
- D-Aspartate <=> Oxaloacetate. D-Aspartate + H2O + Oxygen <=> Oxaloacetate + Ammonia + Hydrogen peroxide (R00359, EC 1.4.3.1). Catalysed by D-aspartate oxidase: DDO (123608854).
- Acetate <=> Acetyl-CoA. Acetyl-CoA + H2O <=> CoA + Acetate (R00227, EC 3.1.2.1). Catalysed by acetyl-CoA hydrolase: ACOT12 (123607622).
- Acetate <=> Acetyl adenylate. ATP + Acetate <=> Diphosphate + Acetyl adenylate (R00316, EC 6.2.1.1). Catalysed by acetyl-CoA synthetase: ACSS2, ACSS1.
- Acetyl adenylate <=> Acetyl-CoA. Acetyl adenylate + CoA <=> AMP + Acetyl-CoA (R00236, EC 6.2.1.1). Catalysed by acetyl-CoA synthetase: ACSS2, ACSS1.
- Acetaldehyde <=> Acetate. Acetaldehyde + NAD+ + H2O <=> Acetate + NADH + H+ (R00710, EC 1.2.1.3). Catalysed by aldehyde dehydrogenase (NAD+): ALDH16A1, ALDH2, ALDH1B1, ALDH3A2; aldehyde dehydrogenase family 9 member A1: ALDH9A1; aldehyde dehydrogenase family 7 member A1: ALDH7A1.
- Acetaldehyde <=> Acetate. Acetaldehyde + NADP+ + H2O <=> Acetate + NADPH + H+ (R00711, EC 1.2.1.5). Catalysed by aldehyde dehydrogenase (NAD(P)+): 123602016, ALDH3B1, ALDH3A1.
- Pyruvate <=> (R)-Lactate. (R)-Lactate + 2 Ferricytochrome c <=> Pyruvate + 2 Ferrocytochrome c + 2 H+ (R00197, EC 1.1.2.4). Catalysed by D-lactate dehydrogenase (cytochrome): LDHD (123579455).
- Acetyl phosphate <=> Acetate. Acetyl phosphate + H2O <=> Acetate + Orthophosphate (R00317, EC 3.6.1.7). Catalysed by acylphosphatase: ACYP2 (123580782), ACYP1 (123584089).
- Pyruvate <=> Acetyl-CoA. Pyruvate + CoA + NAD+ <=> Acetyl-CoA + CO2 + NADH + H+ (R00209, EC 1.2.1.104). Catalysed by pyruvate dehydrogenase E1 component subunit alpha: PDHA2 (123595100), PDHA1 (123595355); pyruvate dehydrogenase E1 component subunit beta: PDHB (123605796); dihydrolipoyl dehydrogenase: DLD; pyruvate dehydrogenase E2 component (dihydrolipoyllysine-residue acetyltransferase): DLAT (123600649).
- Pyruvate <=> (S)-Lactate. (S)-Lactate + NAD+ <=> Pyruvate + NADH + H+ (R00703, EC 1.1.1.27). Catalysed by L-lactate dehydrogenase: LDHB (123589948), 123601459.
- Pyruvate <=> L-Cysteine. L-Cysteine + H2O <=> Hydrogen sulfide + Pyruvate + Ammonia (R00782, EC 4.4.1.1, 4.4.1.13). Catalysed by kynurenine---oxoglutarate transaminase / cysteine-S-conjugate beta-lyase / glutamine---phenylpyruvate transaminase: KYAT1, KYAT3; cystathionine gamma-lyase: CTH.
- L-Cystine <=> Thiocysteine. L-Cystine + H2O <=> Pyruvate + Ammonia + Thiocysteine (R02408, EC 4.4.1.1, 4.4.1.13). Catalysed by kynurenine---oxoglutarate transaminase / cysteine-S-conjugate beta-lyase / glutamine---phenylpyruvate transaminase: KYAT1, KYAT3; cystathionine gamma-lyase: CTH.
- L-Cysteate <=> 3-Sulfopyruvate. L-Cysteate + 2-Oxoglutarate <=> 3-Sulfopyruvate + L-Glutamate (R02433, EC 2.6.1.1). Catalysed by aspartate aminotransferase, cytoplasmic: GOT1, GOT1L1; aspartate aminotransferase, mitochondrial: GOT2.
- Pyruvate <=> Mercaptopyruvate. Mercaptopyruvate + Thioredoxin <=> Hydrogen sulfide + Pyruvate + Thioredoxin disulfide (R03105, EC 2.8.1.2). Catalysed by thiosulfate/3-mercaptopyruvate sulfurtransferase: TST (123592035), MPST (123592036).
- Mercaptopyruvate <=> L-Cysteine. L-Cysteine + 2-Oxoglutarate <=> Mercaptopyruvate + L-Glutamate (R00895, EC 2.6.1.3). Catalysed by cysteine transaminase: CISD1 (123576533).
- 3-Sulfinylpyruvate <=> 3-Sulfino-L-alanine. 3-Sulfino-L-alanine + 2-Oxoglutarate <=> 3-Sulfinylpyruvate + L-Glutamate (R02619, EC 2.6.1.1). Catalysed by aspartate aminotransferase, cytoplasmic: GOT1, GOT1L1; aspartate aminotransferase, mitochondrial: GOT2.
- 3-Sulfino-L-alanine <=> L-Cysteine. L-Cysteine + Oxygen <=> 3-Sulfino-L-alanine (R00893, EC 1.13.11.20). Catalysed by cysteine dioxygenase: CDO1 (123602033).
- L-Cysteine + [Enzyme]-cysteine <=> [Enzyme]-S-sulfanylcysteine. [Enzyme]-cysteine + L-Cysteine <=> [Enzyme]-S-sulfanylcysteine + L-Alanine (R07460, EC 2.8.1.7). Catalysed by cysteine desulfurase: NFS1 (123580278).
- 3-Sulfino-L-alanine <=> Hypotaurine. 3-Sulfino-L-alanine <=> Hypotaurine + CO2 (R02466, EC 4.1.1.15). Catalysed by glutamate decarboxylase: 123587503, GAD2, GAD1.
- Taurine <=> L-Cysteate. L-Cysteate <=> Taurine + CO2 (R01682, EC 4.1.1.15). Catalysed by glutamate decarboxylase: 123587503, GAD2, GAD1.
- Mercaptopyruvate <=> L-Cysteine. L-Cysteine + 2-Oxoglutarate <=> Mercaptopyruvate + Glutamate (R00896, EC 2.6.1.1). Catalysed by aspartate aminotransferase, cytoplasmic: GOT1, GOT1L1; aspartate aminotransferase, mitochondrial: GOT2.
- Phosphoenolpyruvate <=> Pyruvate. Nucleoside triphosphate + Pyruvate <=> NDP + Phosphoenolpyruvate (R02320, EC 2.7.1.40). Catalysed by pyruvate kinase isozymes R/L: PKLR.
- Oxaloacetate <=> L-Aspartate. L-Aspartate + H2O + Oxygen <=> Oxaloacetate + Ammonia + Hydrogen peroxide (R00357, EC 1.4.3.2). Catalysed by L-amino-acid oxidase: IL4I1, 123596785.
- 2-Oxoglutarate <=> Succinyl-CoA. 2-Oxoglutarate + CoA + NAD+ <=> Succinyl-CoA + CO2 + NADH + H+ (R08549, EC 1.2.1.105). Catalysed by 2-oxoglutarate dehydrogenase E1 component: OGDHL, OGDH; dihydrolipoyl dehydrogenase: DLD; 2-oxoglutarate dehydrogenase E2 component (dihydrolipoamide succinyltransferase): DLST.
- D-Glutamate <=> D-Glutamine. D-Glutamine + H2O <=> D-Glutamate + Ammonia (R01579, EC 3.5.1.2). Catalysed by glutaminase: GLS2, GLS.
- D-Glutamate <=> 5-Oxo-D-proline. D-Glutamate <=> 5-Oxo-D-proline + H2O (R01583, EC 4.2.1.48). Catalysed by D-glutamate cyclase: DGLUCY (123583749).
- trans,trans-Farnesyl diphosphate <=> Squalene. 2 trans,trans-Farnesyl diphosphate + NADPH + H+ <=> Squalene + 2 Diphosphate + NADP+ (R06223, EC 2.5.1.21). Catalysed by farnesyl-diphosphate farnesyltransferase: FDFT1.
- Lanosterol <=> 4,4-Dimethyl-5alpha-cholesta-8,14,24-trien-3beta-ol. Lanosterol + 6 Reduced ferredoxin + 6 H+ + 3 Oxygen <=> 4,4-Dimethyl-5alpha-cholesta-8,14,24-trien-3beta-ol + Formate + 6 Oxidized ferredoxin + 4 H2O (R12323, EC 1.14.15.36). Catalysed by sterol 14alpha-demethylase: 123607542.
- Zymosterol <=> 5alpha-Cholesta-7,24-dien-3beta-ol (R04804, EC 5.3.3.5). Catalysed by cholestenol Delta-isomerase: EBP.
- Desmosterol <=> Cholesterol. Cholesterol + NADP+ <=> Desmosterol + H+ + NADPH (R01457, EC 1.3.1.72). Catalysed by Delta24-sterol reductase: DHCR24.
- 7-Dehydrodesmosterol <=> 7-Dehydrocholesterol. 7-Dehydrodesmosterol + NADPH + H+ <=> 7-Dehydrocholesterol + NADP+ (R07507, EC 1.3.1.72). Catalysed by Delta24-sterol reductase: DHCR24.
- Lathosterol <=> 5alpha-Cholesta-7,24-dien-3beta-ol. Lathosterol + NADP+ <=> 5alpha-Cholesta-7,24-dien-3beta-ol + NADPH + H+ (R05703, EC 1.3.1.72). Catalysed by Delta24-sterol reductase: DHCR24.
- 2-Methylpropanoyl-CoA <=> 2-Methylprop-2-enoyl-CoA. 2-Methylpropanoyl-CoA + Acceptor <=> 2-Methylprop-2-enoyl-CoA + Reduced acceptor (R02661, EC 1.3.8.1, 1.3.8.5, 1.3.8.7, 1.3.99.-). Catalysed by butyryl-CoA dehydrogenase: ACADS; acyl-CoA dehydrogenase: ACADM; short-chain 2-methylacyl-CoA dehydrogenase: ACADSB; isobutyryl-CoA dehydrogenase: ACAD8 (123600965).
- 2-Methylprop-2-enoyl-CoA <=> (S)-3-Hydroxyisobutyryl-CoA. 2-Methylprop-2-enoyl-CoA + H2O <=> (S)-3-Hydroxyisobutyryl-CoA (R04224, EC 4.2.1.17). Catalysed by enoyl-CoA hydratase: ECHS1; enoyl-CoA hydratase / 3-hydroxyacyl-CoA dehydrogenase / 3,2-trans-enoyl-CoA isomerase: EHHADH; enoyl-CoA hydratase / long-chain 3-hydroxyacyl-CoA dehydrogenase: HADHA.
- (S)-3-Hydroxyisobutyryl-CoA <=> (S)-3-Hydroxyisobutyrate. (S)-3-Hydroxyisobutyryl-CoA + H2O <=> CoA + (S)-3-Hydroxyisobutyrate (R05064, EC 3.1.2.4). Catalysed by 3-hydroxyisobutyryl-CoA hydrolase: HIBCH.
- (S)-3-Hydroxyisobutyrate <=> (S)-Methylmalonate semialdehyde. (S)-3-Hydroxyisobutyrate + NAD+ <=> (S)-Methylmalonate semialdehyde + NADH + H+ (R05066, EC 1.1.1.31). Catalysed by 3-hydroxyisobutyrate dehydrogenase: HIBADH (123606614).
- (S)-Methylmalonate semialdehyde <=> Propanoyl-CoA. (S)-Methylmalonate semialdehyde + CoA + NAD+ <=> Propanoyl-CoA + CO2 + NADH + H+ (R00935, EC 1.2.1.27). Catalysed by malonate-semialdehyde dehydrogenase (acetylating) / methylmalonate-semialdehyde dehydrogenase: ALDH6A1.
- (S)-Methylmalonate semialdehyde <=> Methylmalonate. (S)-Methylmalonate semialdehyde + NAD+ + H2O <=> Methylmalonate + NADH + H+ (R03869, EC 1.2.1.3). Catalysed by aldehyde dehydrogenase (NAD+): ALDH16A1, ALDH2, ALDH1B1, ALDH3A2; aldehyde dehydrogenase family 9 member A1: ALDH9A1; aldehyde dehydrogenase family 7 member A1: ALDH7A1.
